# Metabolic pathways - Mesorhizobium sp. WSM4906 (part 4 of 5)
KEGG pathway mewm01100
Organism: Mesorhizobium sp. WSM4906 (Prokaryotes > Bacteria > Alphaproteobacteria > Mesorhizobium)
Genes are placed on KEGG's reference pathway by orthology. The organism may not use every step.
Only part of this genome's gene assignments is listed here.

Further reactions:
- Trimethylamine <=> 2-(Methylthio)ethanesulfonate. Trimethylamine + Coenzyme M <=> 2-(Methylthio)ethanesulfonate + Dimethylamine (R09124, EC 2.1.1.250). Catalysed by trimethylamine---corrinoid protein Co-methyltransferase: QAZ22_27125.
- D-Galacturonate <=> D-Tagaturonate (R01983, EC 5.3.1.12). Catalysed by glucuronate isomerase: uxaC.
- Acetoacetate <=> (R)-3-Hydroxybutanoate. (R)-3-Hydroxybutanoate + NAD+ <=> Acetoacetate + NADH + H+ (R01361, EC 1.1.1.30). Catalysed by 3-hydroxybutyrate dehydrogenase: QAZ22_08905.
- GTP <=> (8S)-3',8-Cyclo-7,8-dihydroguanosine 5'-triphosphate. GTP + S-Adenosyl-L-methionine + Reduced acceptor <=> (8S)-3',8-Cyclo-7,8-dihydroguanosine 5'-triphosphate + 5'-Deoxyadenosine + L-Methionine + Acceptor (R09394, EC 4.1.99.22). Catalysed by GTP 3',8-cyclase: moaA (QAZ22_21550).
- (8S)-3',8-Cyclo-7,8-dihydroguanosine 5'-triphosphate <=> Precursor Z. (8S)-3',8-Cyclo-7,8-dihydroguanosine 5'-triphosphate + H2O <=> Precursor Z + Diphosphate (R11372, EC 4.6.1.17). Catalysed by cyclic pyranopterin monophosphate synthase: moaC (QAZ22_20435).
- Molybdopterin <=> Adenylated molybdopterin. ATP + Molybdopterin <=> Diphosphate + Adenylated molybdopterin (R09726, EC 2.7.7.75). Catalysed by molybdopterin adenylyltransferase: moaB (QAZ22_28895); molybdopterin adenylyltransferase: mog (QAZ22_28420).
- Sarcosine <=> Glycine. Sarcosine + H2O + Oxygen <=> Glycine + Formaldehyde + Hydrogen peroxide (R00610, EC 1.5.3.1). Catalysed by sarcosine oxidase, subunit beta: QAZ22_11305; sarcosine oxidase, subunit delta: QAZ22_31655.
- Sarcosine <=> Glycine. Sarcosine + Tetrahydrofolate + Oxygen <=> Glycine + 5,10-Methylenetetrahydrofolate + Hydrogen peroxide (R12967, EC 1.5.3.24). Catalysed by sarcosine oxidase, subunit beta: QAZ22_11305; sarcosine oxidase, subunit delta: QAZ22_31655.
- 8-Amino-7-(carboxyamino)nonanoate <=> Dethiobiotin. 8-Amino-7-(carboxyamino)nonanoate + ATP <=> Dethiobiotin + ADP + Orthophosphate (R12934, EC 6.3.3.3). Catalysed by dethiobiotin synthetase: bioD.
- D-Glucose 1-phosphate <=> CDP-glucose. CTP + D-Glucose 1-phosphate <=> Diphosphate + CDP-glucose (R00956, EC 2.7.7.33). Catalysed by glucose-1-phosphate cytidylyltransferase: QAZ22_30025.
- S,S-Dimethyl-beta-propiothetin <=> Dimethyl sulfide + Acrylic acid (R02574, EC 4.4.1.3). Catalysed by dimethylpropiothetin dethiomethylase: QAZ22_17615.
- Glycerone <=> Glycerone phosphate. ATP + Glycerone <=> ADP + Glycerone phosphate (R01011, EC 2.7.1.29). Catalysed by glycerone kinase: QAZ22_01100.
- Agmatine <=> Putrescine. Agmatine + H2O <=> Putrescine + Urea (R01157, EC 3.5.3.11). Catalysed by agmatinase: QAZ22_21295, speB (QAZ22_21905).
- D-Arabinose 5-phosphate <=> 3-Deoxy-D-manno-octulosonate 8-phosphate. 3-Deoxy-D-manno-octulosonate 8-phosphate + Orthophosphate <=> Phosphoenolpyruvate + D-Arabinose 5-phosphate + H2O (R03254, EC 2.5.1.55). Catalysed by 2-dehydro-3-deoxyphosphooctonate aldolase (KDO 8-P synthase): kdsA (QAZ22_21100).
- 5-Hydroxy-L-tryptophan <=> Serotonin. 5-Hydroxy-L-tryptophan <=> Serotonin + CO2 (R02701, EC 4.1.1.28). Catalysed by aromatic-L-amino-acid/L-tryptophan decarboxylase: QAZ22_12770, QAZ22_20095.
- 3,4-Dihydroxy-L-phenylalanine <=> Dopamine. 3,4-Dihydroxy-L-phenylalanine <=> Dopamine + CO2 (R02080, EC 4.1.1.28). Catalysed by aromatic-L-amino-acid/L-tryptophan decarboxylase: QAZ22_12770, QAZ22_20095.
- 6-Phospho-D-gluconate <=> 2-Dehydro-3-deoxy-6-phospho-D-gluconate. 6-Phospho-D-gluconate <=> 2-Dehydro-3-deoxy-6-phospho-D-gluconate + H2O (R02036, EC 4.2.1.12). Catalysed by phosphogluconate dehydratase: edd (QAZ22_30805).
- Sulfate <=> Adenylyl sulfate. ATP + Sulfate <=> Diphosphate + Adenylyl sulfate (R00529, EC 2.7.7.4). Catalysed by bifunctional enzyme CysN/CysC: cysN (QAZ22_27945); sulfate adenylyltransferase subunit 2: cysD (QAZ22_27950).
- Adenylyl sulfate <=> 3'-Phosphoadenylyl sulfate. ATP + Adenylyl sulfate <=> ADP + 3'-Phosphoadenylyl sulfate (R00509, EC 2.7.1.25). Catalysed by bifunctional enzyme CysN/CysC: cysN.
- UDP-alpha-D-galactose <=> UDP-glucose. UDP-glucose <=> UDP-alpha-D-galactose (R00291, EC 5.1.3.2). Catalysed by UDP-glucose 4-epimerase: galE (QAZ22_31775).
- 1-Acyl-sn-glycerol 3-phosphate <=> Phosphatidate. Phosphatidate + CoA <=> 1-Acyl-sn-glycerol 3-phosphate + Acyl-CoA (R02241, EC 2.3.1.51). Catalysed by 1-acyl-sn-glycerol-3-phosphate acyltransferase: QAZ22_09300.
- 2,5-Dioxopentanoate <=> 2-Oxoglutarate. 2,5-Dioxopentanoate + NADP+ + H2O <=> 2-Oxoglutarate + NADPH + H+ (R00264, EC 1.2.1.3). Catalysed by aldehyde dehydrogenase (NAD+): QAZ22_22800.
- (S)-1-Pyrroline-5-carboxylate <=> L-Proline. L-Proline + NAD+ <=> (S)-1-Pyrroline-5-carboxylate + NADH + H+ (R01248, EC 1.5.1.2). Catalysed by pyrroline-5-carboxylate reductase: proC.
- N-Acetylmuramate <=> N-Acetylmuramic acid alpha-1-phosphate. N-Acetylmuramate + ATP <=> N-Acetylmuramic acid alpha-1-phosphate + ADP (R11024, EC 2.7.1.221). Catalysed by N-acetylmuramate 1-kinase: tsaE (QAZ22_02780).
- alpha-D-Glucose 6-phosphate <=> D-Glucose 1-phosphate. D-Glucose 1-phosphate <=> alpha-D-Glucose 6-phosphate (R00959, EC 5.4.2.2). Catalysed by phosphomannomutase / phosphoglucomutase: QAZ22_27445.
- UDP-D-xylose <=> UDP-L-arabinose. UDP-L-arabinose <=> UDP-D-xylose (R01473, EC 5.1.3.5). Catalysed by UDP-arabinose 4-epimerase: galE (QAZ22_26190).
- gamma-L-Glutamyl-L-cysteine <=> Glutathione. ATP + gamma-L-Glutamyl-L-cysteine + Glycine <=> ADP + Orthophosphate + Glutathione (R00497, EC 6.3.2.3). Catalysed by glutathione synthase: gshB (QAZ22_03545).
- Nitrate <=> Nitrite. Nitrate + Hydroquinone <=> Nitrite + Quinone + H2O (R09497, EC 1.7.5.1). Catalysed by nitrate reductase / nitrite oxidoreductase, beta subunit: narH; nitrate reductase gamma subunit: narI.
- Starch <=> D-Glucose 1-phosphate. Starch + Orthophosphate <=> Amylose + D-Glucose 1-phosphate (R02111, EC 2.4.1.1). Catalysed by glycogen debranching enzyme: glgX (QAZ22_27870).
- D-Glucose 1-phosphate <=> D-Glucose 6-phosphate (R08639, EC 5.4.2.2). Catalysed by phosphomannomutase / phosphoglucomutase: QAZ22_27445.
- UDP-glucuronate <=> UDP-D-galacturonate (R01385, EC 5.1.3.6). Catalysed by UDP-glucuronate 4-epimerase: QAZ22_26205.
- Hexadecanoic acid <=> Palmitoyl-CoA. ATP + Hexadecanoic acid + CoA <=> AMP + Palmitoyl-CoA + Diphosphate (R01280, EC 6.2.1.3). Catalysed by long-chain-fatty-acid---CoA ligase: QAZ22_00630.
- Ubiquinone + NADH + H+ => Ubiquinol + NAD+. Ubiquinone + NADH + H+ + 4 H+ <=> Ubiquinol + NAD+ + 4 H+ (R11945, EC 7.1.1.2). Catalysed by NADH-quinone oxidoreductase subunit D: QAZ22_10890, QAZ22_17010; NADH-quinone oxidoreductase subunit E: QAZ22_17025; NADH-quinone oxidoreductase subunit F: nuoF (QAZ22_17020); NADH-quinone oxidoreductase subunit G: nuoG (QAZ22_17030); NADH-quinone oxidoreductase subunit H: nuoH (QAZ22_17035); NADH-quinone oxidoreductase subunit I: nuoI (QAZ22_17040); NADH-quinone oxidoreductase subunit K: nuoK (QAZ22_17050); NADH-quinone oxidoreductase subunit L: nuoL (QAZ22_17055); NADH-quinone oxidoreductase subunit M: QAZ22_17060; NADH-quinone oxidoreductase subunit N: nuoN (QAZ22_17065).
- 2-Oxoadipate <=> Glutaryl-CoA. 2-Oxoadipate + CoA + NAD+ <=> Glutaryl-CoA + CO2 + NADH + H+ (R01933, EC 1.2.1.-). Catalysed by dihydrolipoyl dehydrogenase: lpdA; 2-oxoglutarate dehydrogenase E2 component (dihydrolipoamide succinyltransferase): odhB.
- 3-Oxostearoyl-[acp] <=> (3R)-3-Hydroxyoctadecanoyl-[acyl-carrier protein]. 3-Oxostearoyl-[acp] + NADPH + H+ <=> (3R)-3-Hydroxyoctadecanoyl-[acyl-carrier protein] + NADP+ (R07763, EC 1.1.1.100). Catalysed by 3-oxoacyl-[acyl-carrier protein] reductase: QAZ22_12150, QAZ22_19090, QAZ22_30305.
- (3R)-3-Hydroxyoctadecanoyl-[acyl-carrier protein] <=> (2E)-Octadecenoyl-[acp]. (3R)-3-Hydroxyoctadecanoyl-[acyl-carrier protein] <=> (2E)-Octadecenoyl-[acp] + H2O (R07764, EC 2.3.1.-, 4.2.1.-). Catalysed by 3-hydroxyacyl-[acyl-carrier-protein] dehydratase: fabZ.
- (2E)-Octadecenoyl-[acp] <=> Octadecanoyl-[acyl-carrier protein]. (2E)-Octadecenoyl-[acp] + NADH + H+ <=> Octadecanoyl-[acyl-carrier protein] + NAD+ (R07765, EC 1.3.1.9). Catalysed by enoyl-[acyl-carrier protein] reductase I: fabI.
- Retinol <=> Retinal. Retinol + NAD+ <=> Retinal + NADH + H+ (R02124, EC 1.1.1.1). Catalysed by alcohol dehydrogenase, propanol-preferring: QAZ22_11115.
- CoA <=> Acyl-carrier protein. CoA + Apo-[acyl-carrier protein] <=> Adenosine 3',5'-bisphosphate + Acyl-carrier protein (R01625, EC 2.7.8.7). Catalysed by holo-[acyl-carrier protein] synthase: acpS (QAZ22_26795).
- Pantetheine 4'-phosphate <=> Dephospho-CoA. Dephospho-CoA + H2O <=> Pantetheine 4'-phosphate + AMP (R03036, EC 3.6.1.9). Catalysed by nucleoside triphosphate diphosphatase: mazG (QAZ22_21240).
- Methylmalonate <=> (R)-Methylmalonyl-CoA. Methylmalonate + CoA + ATP <=> (R)-Methylmalonyl-CoA + AMP + Diphosphate (R03383, EC 6.2.1.-). Catalysed by malonyl-CoA/methylmalonyl-CoA synthetase: QAZ22_02035.
- L-Glutamate <=> L-Glutamine. L-Glutamine + H2O <=> L-Glutamate + Ammonia (R00256, EC 3.5.1.2, 6.3.5.5). Catalysed by carbamoyl-phosphate synthase large subunit: carB; carbamoyl-phosphate synthase small subunit: carA; phosphoribosylformylglycinamidine synthase subunit PurQ / glutaminase: purQ.
- L-Glutamate <=> D-Glutamate (R00260, EC 5.1.1.3). Catalysed by glutamate racemase: murI (QAZ22_19325).
- 2-Oxoglutarate <=> L-Glutamate. 2 L-Glutamate + NADP+ <=> L-Glutamine + 2-Oxoglutarate + NADPH + H+ (R00114, EC 1.4.1.13). Catalysed by glutamate synthase (NADPH) large chain: gltB.
- L-Glutamate <=> (S)-1-Pyrroline-5-carboxylate. (S)-1-Pyrroline-5-carboxylate + NAD+ + 2 H2O <=> L-Glutamate + NADH + H+ (R00707, EC 1.2.1.88). Catalysed by RHH-type transcriptional regulator, proline utilization regulon repressor / proline dehydrogenase / delta 1-pyrroline-5-carboxylate dehydrogenase: putA.
- Glyoxylate <=> 2-Hydroxy-3-oxopropanoate. 2 Glyoxylate <=> 2-Hydroxy-3-oxopropanoate + CO2 (R00013, EC 4.1.1.47). Catalysed by tartronate-semialdehyde synthase: gcl (QAZ22_20620).
- L-erythro-4-Hydroxyglutamate <=> L-1-Pyrroline-3-hydroxy-5-carboxylate. L-1-Pyrroline-3-hydroxy-5-carboxylate + NAD+ + 2 H2O <=> L-erythro-4-Hydroxyglutamate + NADH + H+ (R04444, EC 1.2.1.88). Catalysed by RHH-type transcriptional regulator, proline utilization regulon repressor / proline dehydrogenase / delta 1-pyrroline-5-carboxylate dehydrogenase: putA.
- L-erythro-4-Hydroxyglutamate <=> L-1-Pyrroline-3-hydroxy-5-carboxylate. L-1-Pyrroline-3-hydroxy-5-carboxylate + NADP+ + 2 H2O <=> L-erythro-4-Hydroxyglutamate + NADPH + H+ (R04445, EC 1.2.1.88). Catalysed by RHH-type transcriptional regulator, proline utilization regulon repressor / proline dehydrogenase / delta 1-pyrroline-5-carboxylate dehydrogenase: putA.
- L-erythro-4-Hydroxyglutamate <=> L-4-Hydroxyglutamate semialdehyde. L-erythro-4-Hydroxyglutamate + NADH + H+ <=> L-4-Hydroxyglutamate semialdehyde + NAD+ + H2O (R05051, EC 1.2.1.88). Catalysed by RHH-type transcriptional regulator, proline utilization regulon repressor / proline dehydrogenase / delta 1-pyrroline-5-carboxylate dehydrogenase: putA.
- (4R)-4-Hydroxy-2-oxoglutarate <=> L-erythro-4-Hydroxyglutamate. D-Aspartate + (4R)-4-Hydroxy-2-oxoglutarate <=> Oxaloacetate + L-erythro-4-Hydroxyglutamate (R05053, EC 2.6.1.21). Catalysed by D-alanine transaminase: QAZ22_21225.
- Glyoxylate <=> Glycolate. Glycolate + Acceptor <=> Glyoxylate + Reduced acceptor (R00476, EC 1.1.99.14). Catalysed by glycolate dehydrogenase FAD-linked subunit: QAZ22_30500; glycolate dehydrogenase FAD-binding subunit: glcE; glycolate dehydrogenase iron-sulfur subunit: glcF.
- L-Serine + Glyoxylate <=> Glycine + Hydroxypyruvate. L-Serine + Pyruvate <=> Hydroxypyruvate + L-Alanine (R00585, EC 2.6.1.51). Catalysed by alanine-glyoxylate transaminase / serine-glyoxylate transaminase / serine-pyruvate transaminase: QAZ22_17140.
- Pyridoxine <=> Pyridoxine phosphate. ATP + Pyridoxine <=> ADP + Pyridoxine phosphate (R01909, EC 2.7.1.35). Catalysed by pyridoxine kinase: pdxY (QAZ22_05315).
- Hydroxypyruvate <=> 2-Hydroxy-3-oxopropanoate (R01394, EC 5.3.1.22). Catalysed by hydroxypyruvate isomerase: hyi (QAZ22_20625).
- L-Threonine <=> L-2-Amino-3-oxobutanoic acid. L-Threonine + NAD+ <=> L-2-Amino-3-oxobutanoic acid + NADH + H+ (R01465, EC 1.1.1.103). Catalysed by threonine 3-dehydrogenase: tdh (QAZ22_07110), tdh (QAZ22_14195), tdh (QAZ22_23030).
- Pyruvate <=> (S)-Lactate. (S)-Lactate + 2 Ferricytochrome c <=> Pyruvate + 2 Ferrocytochrome c + 2 H+ (R00196, EC 1.1.2.3). Catalysed by L-lactate dehydrogenase (cytochrome): QAZ22_30520.
- Acetaldehyde <=> Acetate. Acetaldehyde + NAD+ + H2O <=> Acetate + NADH + H+ (R00710, EC 1.2.1.3). Catalysed by aldehyde dehydrogenase (NAD+): QAZ22_22800.
- Methylphosphonate <=> alpha-D-Ribose 1-methylphosphonate 5-triphosphate. ATP + Methylphosphonate <=> alpha-D-Ribose 1-methylphosphonate 5-triphosphate + Adenine (R10185, EC 2.7.8.37). Catalysed by alpha-D-ribose 1-methylphosphonate 5-triphosphate synthase subunit PhnL: phnL (QAZ22_10150); alpha-D-ribose 1-methylphosphonate 5-triphosphate synthase subunit PhnH: phnH (QAZ22_10175); alpha-D-ribose 1-methylphosphonate 5-triphosphate synthase subunit PhnG: phnG (QAZ22_10180).
- D-Ribose 1,5-bisphosphate <=> 5-Phospho-alpha-D-ribose 1-diphosphate. D-Ribose 1,5-bisphosphate + ATP <=> 5-Phospho-alpha-D-ribose 1-diphosphate + ADP (R06836, EC 2.7.4.23). Catalysed by ribose 1,5-bisphosphokinase: phnN (QAZ22_02530).
- (S)-Lactate <=> Lactoyl-CoA. Lactoyl-CoA + Propanoate <=> (S)-Lactate + Propanoyl-CoA (R01449, EC 2.8.3.1). Catalysed by propionate CoA-transferase: QAZ22_11490.
- Pyruvate <=> Acetyl-CoA. Pyruvate + CoA + NAD+ <=> Acetyl-CoA + CO2 + NADH + H+ (R00209, EC 1.2.1.104). Catalysed by pyruvate dehydrogenase E1 component subunit alpha: pdhA (QAZ22_21135); dihydrolipoyl dehydrogenase: lpdA.
- Pyruvate <=> L-Cysteine. L-Cysteine + H2O <=> Hydrogen sulfide + Pyruvate + Ammonia (R00782, EC 4.4.1.1). Catalysed by cystathionine gamma-lyase: QAZ22_03965, QAZ22_16295.
- L-Cystine <=> Thiocysteine. L-Cystine + H2O <=> Pyruvate + Ammonia + Thiocysteine (R02408, EC 4.4.1.1). Catalysed by cystathionine gamma-lyase: QAZ22_03965, QAZ22_16295.
- Pyruvate <=> D-Alanine. D-Alanine + 2-Oxoglutarate <=> Pyruvate + D-Glutamate (R01148, EC 2.6.1.21). Catalysed by D-alanine transaminase: QAZ22_21225.
- Pyruvate <=> D-Alanine. D-Amino acid + Pyruvate <=> 2-Oxo acid + D-Alanine (R01344, EC 2.6.1.21). Catalysed by D-alanine transaminase: QAZ22_21225.
- Pyruvate <=> Mercaptopyruvate. Mercaptopyruvate + Thioredoxin <=> Hydrogen sulfide + Pyruvate + Thioredoxin disulfide (R03105, EC 2.8.1.2). Catalysed by thiosulfate/3-mercaptopyruvate sulfurtransferase: sseA (QAZ22_21035).
- L-Cysteine + [Enzyme]-cysteine <=> [Enzyme]-S-sulfanylcysteine. [Enzyme]-cysteine + L-Cysteine <=> [Enzyme]-S-sulfanylcysteine + L-Alanine (R07460, EC 2.8.1.7). Catalysed by cysteine desulfurase: QAZ22_19225.
- Phosphoenolpyruvate <=> Pyruvate. Nucleoside triphosphate + Pyruvate <=> NDP + Phosphoenolpyruvate (R02320, EC 2.7.1.40). Catalysed by pyruvate kinase: pyk.
- 2-Oxoglutarate <=> Succinyl-CoA. 2-Oxoglutarate + CoA + NAD+ <=> Succinyl-CoA + CO2 + NADH + H+ (R08549, EC 1.2.1.105). Catalysed by dihydrolipoyl dehydrogenase: lpdA; 2-oxoglutarate dehydrogenase E2 component (dihydrolipoamide succinyltransferase): odhB.
- D-Glutamate <=> D-Glutamine. D-Glutamine + H2O <=> D-Glutamate + Ammonia (R01579, EC 3.5.1.2). Catalysed by phosphoribosylformylglycinamidine synthase subunit PurQ / glutaminase: purQ.
- (3S)-Citramalyl-CoA <=> (S)-2-Methylmalate. Succinyl-CoA + (S)-2-Methylmalate <=> Succinate + (3S)-Citramalyl-CoA (R03154, EC 2.8.3.22). Catalysed by itaconate CoA-transferase: QAZ22_06700.
- Long-chain acyl-[acyl-carrier protein] <=> 5'-Methylthioadenosine. Acyl-[acyl-carrier protein] + S-Adenosyl-L-methionine <=> Acyl-carrier protein + 5'-Methylthioadenosine + N-Acyl-L-homoserine lactone (R08940, EC 2.3.1.184). Catalysed by acyl homoserine lactone synthase: QAZ22_14265.
- 2-Hydroxy-2,4-pentadienoate <=> 2-Hydroxy-6-oxonona-2,4-diene-1,9-dioate. 2-Hydroxy-2,4-pentadienoate + Succinate <=> 2-Hydroxy-6-oxonona-2,4-diene-1,9-dioate + H2O (R02603, EC 3.7.1.14). Catalysed by 2-hydroxy-6-oxonona-2,4-dienedioate hydrolase: QAZ22_06400.
- 2-Hydroxy-6-oxoocta-2,4,7-trienoate <=> 3-Vinylcatechol. 3-Vinylcatechol + Oxygen <=> 2-Hydroxy-6-oxoocta-2,4,7-trienoate (R05404, EC 1.13.11.2). Catalysed by catechol 2,3-dioxygenase: QAZ22_19440.
- (S)-Methylmalonate semialdehyde <=> Methylmalonate. (S)-Methylmalonate semialdehyde + NAD+ + H2O <=> Methylmalonate + NADH + H+ (R03869, EC 1.2.1.3). Catalysed by aldehyde dehydrogenase (NAD+): QAZ22_22800.
- D-Phenylalanine <=> Phenylpyruvate. D-Phenylalanine + 2-Oxoglutarate <=> Phenylpyruvate + D-Glutamate (R01582, EC 2.6.1.21). Catalysed by D-alanine transaminase: QAZ22_21225.
- L-Phenylalanine <=> 2-Phenylacetamide. L-Phenylalanine + Oxygen <=> 2-Phenylacetamide + CO2 (R00698, EC 1.11.1.21). Catalysed by catalase-peroxidase: katG (QAZ22_30420).
- L-Phenylalanine <=> Phenethylamine. L-Phenylalanine <=> Phenethylamine + CO2 (R00699, EC 4.1.1.28). Catalysed by aromatic-L-amino-acid/L-tryptophan decarboxylase: QAZ22_12770, QAZ22_20095.
- L-Phenylalanine <=> L-Tyrosine. Tetrahydrobiopterin + L-Phenylalanine + Oxygen <=> Dihydrobiopterin + L-Tyrosine + H2O (R01795, EC 1.14.16.1). Catalysed by phenylalanine-4-hydroxylase: phhA (QAZ22_03275).
- 4-Coumaryl alcohol <=> p-Hydroxyphenyl lignin (R04007, EC 1.11.1.21). Catalysed by catalase-peroxidase: katG.
- Coniferyl alcohol <=> Guaiacyl lignin (R02596, EC 1.11.1.21). Catalysed by catalase-peroxidase: katG.
- Sinapyl alcohol <=> Syringyl lignin (R03919, EC 1.11.1.21). Catalysed by catalase-peroxidase: katG.
- Itaconate <=> Itaconyl-CoA. ATP + Itaconate + CoA <=> ADP + Orthophosphate + Itaconyl-CoA (R02404, EC 6.2.1.5). Catalysed by succinyl-CoA synthetase alpha subunit: sucD; succinyl-CoA synthetase beta subunit: sucC.
- Itaconate <=> Itaconyl-CoA. Succinyl-CoA + Itaconate <=> Succinate + Itaconyl-CoA (R02407, EC 2.8.3.-). Catalysed by itaconate CoA-transferase: QAZ22_06700.
- 2-Deoxy-5-keto-D-gluconic acid 6-phosphate <=> 2-Deoxy-5-keto-D-gluconic acid. 2-Deoxy-5-keto-D-gluconic acid + ATP <=> 2-Deoxy-5-keto-D-gluconic acid 6-phosphate + ADP (R05661, EC 2.7.1.92). Catalysed by 5-dehydro-2-deoxygluconokinase: iolC (QAZ22_02565).
- GTP <=> GMP. GTP + H2O <=> GMP + Diphosphate (R00426, EC 3.6.1.9). Catalysed by nucleoside triphosphate diphosphatase: mazG.
- GTP <=> Guanosine 3'-diphosphate 5'-triphosphate. ATP + GTP <=> AMP + Guanosine 3'-diphosphate 5'-triphosphate (R00429, EC 2.7.6.5). Catalysed by GTP diphosphokinase / guanosine-3',5'-bis(diphosphate) 3'-diphosphatase: QAZ22_26820.
- Guanosine 3',5'-bis(diphosphate) <=> GDP. Guanosine 3',5'-bis(diphosphate) + H2O <=> GDP + Diphosphate (R00336, EC 3.1.7.2). Catalysed by GTP diphosphokinase / guanosine-3',5'-bis(diphosphate) 3'-diphosphatase: QAZ22_26820.
- GDP <=> GTP. GTP + Pyruvate <=> GDP + Phosphoenolpyruvate (R00430, EC 2.7.1.40). Catalysed by pyruvate kinase: pyk.
- GTP <=> 3',5'-Cyclic GMP. GTP <=> 3',5'-Cyclic GMP + Diphosphate (R00434, EC 4.6.1.1). Catalysed by adenylate cyclase: QAZ22_21505, QAZ22_31310.
- Guanine <=> GMP. GMP + Diphosphate <=> Guanine + 5-Phospho-alpha-D-ribose 1-diphosphate (R01229, EC 2.4.2.22, 2.4.2.8). Catalysed by hypoxanthine phosphoribosyltransferase: hpt (QAZ22_09335); xanthine phosphoribosyltransferase: gpt (QAZ22_18845).
- Xanthine <=> Xanthosine 5'-phosphate. Xanthosine 5'-phosphate + Diphosphate <=> Xanthine + 5-Phospho-alpha-D-ribose 1-diphosphate (R02142, EC 2.4.2.22, 2.4.2.8). Catalysed by hypoxanthine phosphoribosyltransferase: hpt; xanthine phosphoribosyltransferase: gpt.
- Xanthosine 5'-phosphate <=> Xanthosine. Xanthosine 5'-phosphate + H2O <=> Xanthosine + Orthophosphate (R02719, EC 3.1.3.5). Catalysed by 5'/3'-nucleotidase: surE.
- dGTP <=> dGMP. dGTP + H2O <=> dGMP + Diphosphate (R01855, EC 3.6.1.-). Catalysed by XTP/dITP diphosphohydrolase: rdgB (QAZ22_03855).
- dGTP <=> Deoxyguanosine. dGTP + H2O <=> Deoxyguanosine + Triphosphate (R01856, EC 3.1.5.1). Catalysed by dGTPase: QAZ22_18030.
- Deoxyguanosine <=> dGMP. dGMP + H2O <=> Deoxyguanosine + Orthophosphate (R01968, EC 3.1.3.5). Catalysed by 5'/3'-nucleotidase: surE.
- Tetrahydrofolate <=> 10-Formyltetrahydrofolate. L-Methionyl-tRNA + 10-Formyltetrahydrofolate <=> Tetrahydrofolate + N-Formylmethionyl-tRNA (R03940, EC 2.1.2.9). Catalysed by methionyl-tRNA formyltransferase: fmt (QAZ22_03395).
- Tetrahydrofolate <=> 5,10-Methenyltetrahydrofolate. 5'-Phosphoribosylglycinamide + 5,10-Methenyltetrahydrofolate + H2O <=> 5'-Phosphoribosyl-N-formylglycinamide + Tetrahydrofolate (R04326, EC 2.1.2.2). Catalysed by phosphoribosylglycinamide formyltransferase 1: purN.
- Thiosulfate <=> Sulfite. Thiosulfate + Cyanide ion <=> Sulfite + Thiocyanate (R01931, EC 2.8.1.1). Catalysed by thiosulfate/3-mercaptopyruvate sulfurtransferase: sseA.
- Adenosine <=> Adenine. Adenosine + Orthophosphate <=> Adenine + alpha-D-Ribose 1-phosphate (R01561, EC 2.4.2.1). Catalysed by purine-nucleoside/S-methyl-5'-thioadenosine phosphorylase / adenosine deaminase: pgeF.
- ATP <=> AMP. ATP + H2O <=> AMP + Diphosphate (R00087, EC 3.6.1.9). Catalysed by nucleoside triphosphate diphosphatase: mazG.
- ATP <=> 3',5'-Cyclic AMP. ATP <=> 3',5'-Cyclic AMP + Diphosphate (R00089, EC 4.6.1.1). Catalysed by adenylate cyclase: QAZ22_21505, QAZ22_31310.
- dATP <=> dADP. dATP + Pyruvate <=> dADP + Phosphoenolpyruvate (R01138, EC 2.7.1.40). Catalysed by pyruvate kinase: pyk.
- dAMP <=> Deoxyadenosine. dAMP + H2O <=> Deoxyadenosine + Orthophosphate (R02088, EC 3.1.3.5). Catalysed by 5'/3'-nucleotidase: surE.
- Methanesulfonic acid <=> Sulfite. Methanesulfonic acid + Reduced FMN + Oxygen <=> FMN + Sulfite + H2O + Formaldehyde (R10206, EC 1.14.14.34, 1.14.14.5). Catalysed by FMN reductase: msuE (QAZ22_12965).
- Cob(I)yrinate a,c diamide <=> Adenosyl cobyrinate a,c diamide. Cob(I)yrinate a,c diamide + ATP <=> Adenosyl cobyrinate a,c diamide + Triphosphate (R05220, EC 2.5.1.17). Catalysed by cob(I)alamin adenosyltransferase: cobO.
- Hypoxanthine <=> Adenine. Adenine + H2O <=> Hypoxanthine + Ammonia (R01244, EC 3.5.4.2). Catalysed by adenine deaminase: ade (QAZ22_18920).
- IMP <=> Hypoxanthine. IMP + Diphosphate <=> Hypoxanthine + 5-Phospho-alpha-D-ribose 1-diphosphate (R01132, EC 2.4.2.8). Catalysed by hypoxanthine phosphoribosyltransferase: hpt.
- Dimethylallyl diphosphate <=> tRNA containing 6-isopentenyladenosine. Dimethylallyl diphosphate + tRNA adenine <=> Diphosphate + tRNA containing 6-isopentenyladenosine (R01122, EC 2.5.1.75). Catalysed by tRNA dimethylallyltransferase: miaA (QAZ22_16705).
- alpha-D-Glucose <=> D-Fructose (R00878, EC 5.3.1.5). Catalysed by xylose isomerase: xylA (QAZ22_01945).
- D-Fructose 1-phosphate <=> Glycerone phosphate. D-Fructose 1-phosphate <=> Glycerone phosphate + D-Glyceraldehyde (R02568, EC 4.1.2.13). Catalysed by fructose-bisphosphate aldolase, class II: fba; fructose-bisphosphate aldolase, class I: QAZ22_29620.
- CTP <=> CMP. CTP + H2O <=> CMP + Diphosphate (R00515, EC 3.6.1.9). Catalysed by nucleoside triphosphate diphosphatase: mazG.
- CMP <=> Cytidine. CMP + H2O <=> Cytidine + Orthophosphate (R00511, EC 3.1.3.5). Catalysed by 5'/3'-nucleotidase: surE.
- Cytidine <=> Uridine. Cytidine + H2O <=> Uridine + Ammonia (R01878, EC 3.5.4.5). Catalysed by cytidine deaminase: cdd (QAZ22_11230).
- CDP <=> CMP. ATP + CMP <=> ADP + CDP (R00512, EC 2.7.4.25). Catalysed by CMP/dCMP kinase: cmk (QAZ22_01475).
- dUDP <=> dUMP. ATP + dUMP <=> ADP + dUDP (R02098, EC 2.7.4.9). Catalysed by dTMP kinase: tmk.
- D-Lysine <=> 6-Amino-2-oxohexanoate. D-Lysine + 2-Oxo acid <=> 6-Amino-2-oxohexanoate + D-Amino acid (R02851, EC 2.6.1.21). Catalysed by D-alanine transaminase: QAZ22_21225.
- L-Serine <=> L-Cysteine. L-Serine + Hydrogen sulfide <=> L-Cysteine + H2O (R00891, EC 4.2.1.22). Catalysed by cystathionine beta-synthase: QAZ22_03970.
- L-Serine <=> 5,10-Methylenetetrahydromethanopterin. L-Serine + 5,6,7,8-Tetrahydromethanopterin <=> 5,10-Methylenetetrahydromethanopterin + Glycine + H2O (R09099, EC 2.1.2.1). Catalysed by glycine hydroxymethyltransferase: glyA.
- N-Acetyl-D-glucosamine <=> N-Acetyl-alpha-D-glucosamine 1-phosphate. N-Acetyl-D-glucosamine + ATP <=> N-Acetyl-alpha-D-glucosamine 1-phosphate + ADP (R08968, EC 2.7.1.162, 2.7.1.-). Catalysed by N-acetylmuramate 1-kinase: tsaE.
- Chitobiose <=> N-Acetyl-D-glucosamine. Chitobiose + H2O <=> 2 N-Acetyl-D-glucosamine (R00022, EC 3.2.1.52). Catalysed by beta-N-acetylhexosaminidase: nagZ (QAZ22_18050).
- Uroporphyrinogen I <=> Coproporphyrinogen I. Uroporphyrinogen I <=> Coproporphyrinogen I + 4 CO2 (R04972, EC 4.1.1.37). Catalysed by uroporphyrinogen decarboxylase: hemE.
- Hydroxyproline <=> L-1-Pyrroline-3-hydroxy-5-carboxylate. Hydroxyproline + NAD+ <=> L-1-Pyrroline-3-hydroxy-5-carboxylate + NADH + H+ (R03291, EC 1.5.1.2). Catalysed by pyrroline-5-carboxylate reductase: proC.
- Hydroxyproline <=> L-1-Pyrroline-3-hydroxy-5-carboxylate. Hydroxyproline + NADP+ <=> L-1-Pyrroline-3-hydroxy-5-carboxylate + NADPH + H+ (R03293, EC 1.5.1.2). Catalysed by pyrroline-5-carboxylate reductase: proC.
- alpha-D-Ribose 1-phosphate <=> D-Ribose 5-phosphate (R01057, EC 5.4.2.2). Catalysed by phosphomannomutase / phosphoglucomutase: QAZ22_27445.
- UMP <=> UTP. UTP + H2O <=> UMP + Diphosphate (R00662, EC 3.6.1.9). Catalysed by nucleoside triphosphate diphosphatase: mazG.
- UMP <=> Uridine. UMP + H2O <=> Uridine + Orthophosphate (R00963, EC 3.1.3.5). Catalysed by 5'/3'-nucleotidase: surE.
- UMP <=> Uracil. UMP + Diphosphate <=> Uracil + 5-Phospho-alpha-D-ribose 1-diphosphate (R00966, EC 2.4.2.9). Catalysed by uracil phosphoribosyltransferase: upp (QAZ22_11250).
- myo-Inositol <=> 2,4,6/3,5-Pentahydroxycyclohexanone. myo-Inositol + NAD+ <=> 2,4,6/3,5-Pentahydroxycyclohexanone + NADH + H+ (R01183, EC 1.1.1.18). Catalysed by myo-inositol 2-dehydrogenase / D-chiro-inositol 1-dehydrogenase: iolG (QAZ22_02485), iolG (QAZ22_02605).
- 2,4,6/3,5-Pentahydroxycyclohexanone <=> 3D-3,5/4-Trihydroxycyclohexane-1,2-dione. 2,4,6/3,5-Pentahydroxycyclohexanone <=> 3D-3,5/4-Trihydroxycyclohexane-1,2-dione + H2O (R02782, EC 4.2.1.44). Catalysed by inosose dehydratase: iolE (QAZ22_02460), iolE (QAZ22_02555).
- 4-Hydroxybenzoate <=> 3,4-Dihydroxybenzoate. 4-Hydroxybenzoate + Oxygen + NADPH + H+ <=> 3,4-Dihydroxybenzoate + NADP+ + H2O (R01298, EC 1.14.13.2). Catalysed by p-hydroxybenzoate 3-monooxygenase: pobA (QAZ22_15705).
- 2-Polyprenyl-6-methoxyphenol <=> 2-Polyprenyl-6-methoxy-1,4-benzoquinone. 2-Polyprenyl-6-methoxyphenol + Oxygen <=> 2-Polyprenyl-6-methoxy-1,4-benzoquinone + H2O (R08773, EC 1.14.13.-). Catalysed by 2-octaprenyl-6-methoxyphenol hydroxylase: QAZ22_04910.
- 2-Polyprenyl-6-methoxy-1,4-benzoquinone <=> 2-Polyprenyl-3-methyl-6-methoxy-1,4-benzoquinone. 2-Polyprenyl-6-methoxy-1,4-benzoquinone + S-Adenosyl-L-methionine <=> 2-Polyprenyl-3-methyl-6-methoxy-1,4-benzoquinone + S-Adenosyl-L-homocysteine (R08774). Catalysed by demethylmenaquinone methyltransferase / 2-methoxy-6-polyprenyl-1,4-benzoquinol methylase: ubiE.
- Links Ubiquinol and Ubiquinone. 2 Ubiquinol + Oxygen + 8 H+ <=> 2 Ubiquinone + 2 H2O + 8 H+ (R11335, EC 7.1.1.3). Catalysed by cytochrome o ubiquinol oxidase subunit II: cyoA (QAZ22_23870); cytochrome o ubiquinol oxidase subunit I: cyoB (QAZ22_23875).
- UDP-N-acetylmuramoyl-L-alanyl-D-glutamyl-6-carboxy-L-lysyl-D-alanyl-D-alanine <=> Undecaprenyl-diphospho-N-acetylmuramoyl-L-alanyl-D-glutamyl-meso-2,6-diaminopimeloyl-D-alanyl-D-alanine. UDP-N-acetylmuramoyl-L-alanyl-D-glutamyl-6-carboxy-L-lysyl-D-alanyl-D-alanine + di-trans,poly-cis-Undecaprenyl phosphate <=> UMP + Undecaprenyl-diphospho-N-acetylmuramoyl-L-alanyl-D-glutamyl-meso-2,6-diaminopimeloyl-D-alanyl-D-alanine (R05630, EC 2.7.8.13). Catalysed by phospho-N-acetylmuramoyl-pentapeptide-transferase: mraY (QAZ22_16330).
- Undecaprenyl-diphospho-N-acetylmuramoyl-L-alanyl-D-glutamyl-meso-2,6-diaminopimeloyl-D-alanyl-D-alanine <=> Undecaprenyl-diphospho-N-acetylmuramoyl-(N-acetylglucosamine)-L-alanyl-D-glutamyl-meso-2,6-diaminopimeloyl-D-alanyl-D-alanine. Undecaprenyl-diphospho-N-acetylmuramoyl-L-alanyl-D-glutamyl-meso-2,6-diaminopimeloyl-D-alanyl-D-alanine + UDP-N-acetyl-alpha-D-glucosamine <=> Undecaprenyl-diphospho-N-acetylmuramoyl-(N-acetylglucosamine)-L-alanyl-D-glutamyl-meso-2,6-diaminopimeloyl-D-alanyl-D-alanine + UDP (R05032, EC 2.4.1.227). Catalysed by UDP-N-acetylglucosamine--N-acetylmuramyl-(pentapeptide) pyrophosphoryl-undecaprenol N-acetylglucosamine transferase: murG (QAZ22_16345).
- UDP-glucose <=> D-Glucose 1-phosphate. UDP-glucose + H2O <=> UMP + D-Glucose 1-phosphate (R00287, EC 3.6.1.9). Catalysed by nucleoside triphosphate diphosphatase: mazG.
- alpha,alpha'-Trehalose 6-phosphate <=> alpha,alpha-Trehalose. alpha,alpha'-Trehalose 6-phosphate + H2O <=> alpha,alpha-Trehalose + Orthophosphate (R02778, EC 3.1.3.12). Catalysed by trehalose 6-phosphate phosphatase: otsB (QAZ22_15640).
- Cellulose <=> Cellodextrin. Cellulose + H2O <=> Cellulose + Cellodextrin (R11307, EC 3.2.1.4). Catalysed by endoglucanase: QAZ22_12315.
- Cellodextrin <=> Cellobiose (R11308, EC 3.2.1.4). Catalysed by endoglucanase: QAZ22_12315.
- D-Glucuronolactone <=> D-Glucarate. D-Glucuronolactone + NAD+ + 2 H2O <=> D-Glucarate + NADH + H+ (R02957, EC 1.2.1.3). Catalysed by aldehyde dehydrogenase (NAD+): QAZ22_22800.
- Indole-3-acetaldehyde <=> Indole-3-acetate. Indole-3-acetaldehyde + NAD+ + H2O <=> Indole-3-acetate + NADH + H+ (R02678, EC 1.2.1.3). Catalysed by aldehyde dehydrogenase (NAD+): QAZ22_22800.
- (Indol-3-yl)acetamide <=> 3-Indoleacetonitrile. (Indol-3-yl)acetamide <=> 3-Indoleacetonitrile + H2O (R04020, EC 4.2.1.84). Catalysed by nitrile hydratase subunit alpha: nthA (QAZ22_16770); nitrile hydratase subunit beta: nthB (QAZ22_16775).
- 3-Hydroxyanthranilate <=> Cinnavalininate. 2 3-Hydroxyanthranilate + 4 Oxygen <=> Cinnavalininate + 2 Superoxide + 2 Hydrogen peroxide + 2 H+ (R02670, EC 1.11.1.21). Catalysed by catalase-peroxidase: katG.
- Nicotinate D-ribonucleotide <=> Nicotinate. Nicotinate D-ribonucleotide + Diphosphate + ADP + Orthophosphate <=> Nicotinate + 5-Phospho-alpha-D-ribose 1-diphosphate + ATP + H2O + H+ (R01724, EC 6.3.4.21). Catalysed by nicotinate phosphoribosyltransferase: pncB (QAZ22_02205).
- Nicotinate <=> Nicotinamide. Nicotinamide + H2O <=> Nicotinate + Ammonia (R01268, EC 3.5.1.19). Catalysed by nicotinamidase/pyrazinamidase: pncA (QAZ22_02165).
- Nicotinate D-ribonucleotide <=> Deamino-NAD+. Deamino-NAD+ + H2O <=> AMP + Nicotinate D-ribonucleotide (R03004, EC 3.6.1.22, 3.6.1.9). Catalysed by NAD+ diphosphatase: nudC (QAZ22_00325); nucleoside triphosphate diphosphatase: mazG.
